Folate biosynthesis in Lentilactobacillus parafarraginis DSM 18390 = JCM 14109
Subsystem of Lactobacillus parafarraginis DSM 18390 = JCM 14109 (Tjmoutinho/Lactobacillus), a genome-scale metabolic model of Lentilactobacillus parafarraginis DSM 18390 = JCM 14109. It holds 9 reactions and 6 genes.
The model file names no subsystems; reactions are grouped by the subsystem or pathway that their identifiers have in BiGG, VMH, KEGG or MetaCyc, so a group may be only a fragment of its pathway.

1. 2-amino-4-hydroxy-6-hydroxymethyl-7,8-dihydropteridine-diphosphate:4-aminobenzoate 2-amino-4-hydroxydihydropteridine-6-methenyltransferase (rxn02201_c), EC 2.5.1.15
   ABEE + 2-Amino-4-hydroxy-6-hydroxymethyl-7-8-dihydropteridinediphosphate => PPi + H+ + Dihydropteroate  (cytosol)
   Genes: 1423786_._4_._peg_._2368 or 1423786_._4_._peg_._1384

2. 2-amino-4-hydroxy-6-hydroxymethyl-7,8-dihydropteridine:4-aminobenzoate 2-amino-4-hydroxydihydropteridine-6-methenyltransferase (rxn02200_c), EC 2.5.1.15
   ABEE + 6-hydroxymethyl dihydropterin <=> H2O + Dihydropteroate  (cytosol)
   Genes: 1423786_._4_._peg_._2368 or 1423786_._4_._peg_._1384

3. 7,8-dihydropteroate:L-glutamate ligase (ADP-forming) (rxn01603_c), EC 6.3.2.12, 6.3.2.17
   ATP + L-Glutamate + Dihydropteroate => ADP + Phosphate + H+ + Dihydrofolate  (cytosol)
   Genes: (1423786_._4_._peg_._1852 or 1423786_._4_._peg_._2367) and (1423786_._4_._peg_._1852 or 1423786_._4_._peg_._2367)

4. 2-amino-4-hydroxy-6-(D-erythro-1,2,3-trihydroxypropyl)-7,8-dihydropteridine glycolaldehyde-lyase (rxn02504_c), EC 4.1.2.25
   Dihydroneopterin <=> Glycolaldehyde + 6-hydroxymethyl dihydropterin  (cytosol)
   Genes: 1423786_._4_._peg_._2365

5. GTP 8,9-hydrolase (rxn00302_c), EC 3.5.4.16
   H2O + GTP => Formamidopyrimidine nucleoside triphosphate  (cytosol)
   Genes: 1423786_._4_._peg_._2366

6. formamidopyrimidine nucleoside triphosphate amidohydrolase (rxn03419_c), EC 3.5.4.16
   H2O + Formamidopyrimidine nucleoside triphosphate <=> Formate + H+ + 2,5-Diaminopyrimidine nucleoside triphosphate  (cytosol)
   Genes: 1423786_._4_._peg_._2366

7. 2,5-Diaminopyrimidine nucleoside triphosphate mutase (rxn03421_c), EC 3.5.4.16
   2,5-Diaminopyrimidine nucleoside triphosphate <=> 2,5-Diamino-6-(5'-triphosphoryl-3',4'-trihydroxy-2'-oxopentyl)- amino-4-oxopyrimidine  (cytosol)
   Genes: 1423786_._4_._peg_._2366

8. 2-Amino-4-hydroxy-6-(erythro-1,2,3-trihydroxypropyl) dihydropteridine triphosphate hydrolase (rxn03174_c), EC 3.5.4.16
   2,5-Diamino-6-(5'-triphosphoryl-3',4'-trihydroxy-2'-oxopentyl)- amino-4-oxopyrimidine => H2O + 7,8-Dihydroneopterin 3'-triphosphate  (cytosol)
   Genes: 1423786_._4_._peg_._2366

9. Tetrahydrofolate:L-glutamate gamma-ligase (ADP-forming) (rxn00689_c), EC 6.3.2.17
   ATP + L-Glutamate + Tetrahydrofolate => ADP + Phosphate + H+ + THF-L-glutamate  (cytosol)
   Genes: (1423786_._4_._peg_._1852 or 1423786_._4_._peg_._2367) and (1423786_._4_._peg_._1852 or 1423786_._4_._peg_._2367)

Genes: 1423786_._4_._peg_._2368, 1423786_._4_._peg_._1384, 1423786_._4_._peg_._2365, 1423786_._4_._peg_._2366, 1423786_._4_._peg_._1852, 1423786_._4_._peg_._2367